Pentose phosphate pathway in Actinomyces odontolyticus ATCC 17982
Subsystem of EMBL GEMs Actinomyces odontolyticus ATCC 17982, a genome-scale metabolic model of Actinomyces odontolyticus ATCC 17982. It holds 10 reactions and 11 genes.
The model file names no subsystems; reactions are grouped by the subsystem or pathway that their identifiers have in BiGG, VMH, KEGG or MetaCyc, so a group may be only a fragment of its pathway.

1. Glucose 6-phosphate dehydrogenase (G6PDH2r), EC 1.1.1.49
   D-Glucose 6-phosphate + Nicotinamide adenine dinucleotide phosphate <-> 6-phospho-D-glucono-1,5-lactone + H+ + Nicotinamide adenine dinucleotide phosphate - reduced  (cytosol)
   Genes: WP_003792443.1

2. 6-phosphogluconolactonase (PGL), EC 3.1.1.31
   6-phospho-D-glucono-1,5-lactone + H2O -> 6-Phospho-D-gluconate + H+  (cytosol)
   Genes: WP_003792445.1

3. Phosphogluconate dehydrogenase (GND), EC 1.1.1.44
   6-Phospho-D-gluconate + Nicotinamide adenine dinucleotide phosphate -> CO2 + Nicotinamide adenine dinucleotide phosphate - reduced + D-Ribulose 5-phosphate  (cytosol)
   Genes: WP_003791428.1

4. Ribulose 5-phosphate 3-epimerase (RPE), EC 5.1.3.1
   D-Ribulose 5-phosphate <-> D-Xylulose 5-phosphate  (cytosol)
   Genes: WP_003792408.1

5. Transketolase (TKT1), EC 2.2.1.1
   Alpha-D-Ribose 5-phosphate + D-Xylulose 5-phosphate <-> Glyceraldehyde 3-phosphate + Sedoheptulose 7-phosphate  (cytosol)
   Genes: WP_003792442.1

6. Transaldolase (TALA), EC 2.2.1.2
   Glyceraldehyde 3-phosphate + Sedoheptulose 7-phosphate <-> D-Erythrose 4-phosphate + D-Fructose 6-phosphate  (cytosol)
   Genes: WP_003790462.1 or WP_003793369.1

7. Sedoheptulose 1,7-bisphosphate D-glyceraldehyde-3-phosphate-lyase (FBA3), EC 4.1.2.13
   Sedoheptulose 1,7-bisphosphate <-> Dihydroxyacetone phosphate + D-Erythrose 4-phosphate  (cytosol)
   Genes: WP_003792218.1

8. Transketolase (TKT2), EC 2.2.1.1
   D-Erythrose 4-phosphate + D-Xylulose 5-phosphate <-> D-Fructose 6-phosphate + Glyceraldehyde 3-phosphate  (cytosol)
   Genes: WP_003792442.1

9. Phosphofructokinase (s7p) (PFK_3), EC 2.7.1.11
   ATP + Sedoheptulose 7-phosphate -> ADP + H+ + Sedoheptulose 1,7-bisphosphate  (cytosol)
   Genes: WP_003790402.1

10. Ribose-5-phosphate isomerase (RPI), EC 5.3.1.6
   Alpha-D-Ribose 5-phosphate <-> D-Ribulose 5-phosphate  (cytosol)
   Genes: WP_003791296.1 or WP_003794677.1

Genes: WP_003792218.1, WP_003792443.1, WP_003791428.1, WP_003790402.1, WP_003792445.1, WP_003792408.1, WP_003791296.1, WP_003794677.1, WP_003790462.1, WP_003793369.1, WP_003792442.1